One subsystem of Model Exported from COBRA Toolbox (hongzhonglu/yeast_GEM_multi_omics_analysis), a genome-scale metabolic model of Saccharomyces cerevisiae S288C: 10 reactions and 7 genes.

- H+ + indol-3-ylacetaldehyde + NADH => NAD + tryptophol in the cytoplasm. aldehyde dehydrogenase (tryptophol, NAD), encoded by ADH5 [YBR145W] or SFA1 [YDL168W] or ADH1 [YOL086C].
- H+ + indol-3-ylacetaldehyde + NADH => NAD + tryptophol in the cytoplasm. aldehyde dehydrogenase (tryptophol, NAD), encoded by ADH4 [YGL256W] or ADH3 [YMR083W].
- formaldehyde + glutathione + NAD => H+ + NADH + S-formylglutathione in the cytoplasm. formaldehyde dehydrogenase, encoded by SFA1 [YDL168W].
- 3-(4-hydroxyphenyl)pyruvate + L-glutamate <=> 2-oxoglutarate + L-tyrosine in the cytoplasm. tyrosine transaminase, encoded by ARO8 [YGL202W].
- 3-(4-hydroxyphenyl)pyruvate + L-glutamate => 2-oxoglutarate + L-tyrosine in the cytoplasm. tyrosine transaminase, encoded by AAT2 [YLR027C].
- H2O + O(4)-phospho-L-tyrosine => L-tyrosine + phosphate in the cytoplasm. acid phosphatase / phosphotransferase, no gene assigned.
- 3-(4-hydroxyphenyl)pyruvate + oxygen => carbon dioxide + homogentisate in the cytoplasm. 4-Hydroxyphenylpyruvate:oxygen oxidoreductase (hydroxylating,decarboxylating), no gene assigned.
- oxygen + homogentisate => H+ + 4-maleylacetoacetate in the cytoplasm. Homogentisate:oxygen 1,2-oxidoreductase (decyclizing), no gene assigned.
- 4-maleylacetoacetate => 4-fumarylacetoacetate in the cytoplasm. 4-Maleylacetoacetate cis-trans-isomerase, no gene assigned.
- H2O + 4-fumarylacetoacetate => fumarate + H+ + acetoacetate in the cytoplasm. 4-fumarylacetoacetate fumarylhydrolase, no gene assigned.

Genes: ADH5, SFA1, ADH1, ADH4, ADH3, ARO8, AAT2

Subsystem: Tyrosine metabolism